One subsystem of Path2Models BMID000000142665, a genome-scale metabolic model of Escherichia coli (strain 'clone D i14'): 20 reactions and 25 genes.
The model assigns no subsystems; reactions are grouped by the KEGG pathway of their KEGG reaction, so a group may be only a fragment of its pathway. Arrows are two-way because the pipeline did not curate directions.

reaction | equation | compartment | EC | gene rule | PMID
D-fructose-1,6-bisphosphate D-glyceraldehyde-3-phosphate-lyase (glycerone-phosphate-forming) | D-fructofuranose 1,6-bisphosphate(4-) <-> D-glyceraldehyde 3-phosphate + glycerone phosphate | intracellular | 4.1.2.13 | i14_2423 or i14_3224 or i14_4145 or i14_4146 | -
D-glyceraldehyde-3-phosphate:NAD+ oxidoreductase (phosphorylating) | H(+) + NADH(2-) + 3-phosphonato-D-glyceroyl phosphate(4-) <-> D-glyceraldehyde 3-phosphate + NAD(+) + phosphate | intracellular | 1.2.1.12, 1.2.1.13, 1.2.1.59 | i14_1667 or i14_2003 | -
D-glyceraldehyde-3-phosphate aldose-ketose-isomerase | glycerone phosphate <-> D-glyceraldehyde 3-phosphate | intracellular | 5.3.1.1 | i14_4464 | -
Sedoheptulose-7-phosphate:D-glyceraldehyde-3-phosphate glycolaldehyde transferase | sedoheptulose 7-phosphate(2-) + D-glyceraldehyde 3-phosphate <-> D-xylulose 5-phosphate(2-) + D-ribose 5-phosphate | intracellular | 2.2.1.1 | i14_2787 or i14_3239 or i14_4354 | -
D-ribose-5-phosphate aldose-ketose-isomerase | D-ribulose 5-phosphate(2-) <-> D-ribose 5-phosphate | intracellular | 5.3.1.20, 5.3.1.6 | i14_3215 or i14_4679 | -
D-Ribulose-5-phosphate 3-epimerase | D-xylulose 5-phosphate(2-) <-> D-ribulose 5-phosphate(2-) | intracellular | 5.1.3.1 | i14_3828 | -
ATP:D-ribulose-5-phosphate 1-phosphotransferase | H(+) + D-ribulose 1,5-bisphosphate(4-) + ADP <-> D-ribulose 5-phosphate(2-) + ATP | intracellular | 2.7.1.19 | i14_3802 | -
D-Fructose 6-phosphate:D-glyceraldehyde-3-phosphate glycolaldehyde transferase | D-xylulose 5-phosphate(2-) + D-erythrose 4-phosphate(2-) <-> D-glyceraldehyde 3-phosphate + beta-D-fructofuranose 6-phosphate(2-) | intracellular | 2.2.1.1 | i14_2787 or i14_3239 or i14_4354 | -
D-glyceraldehyde-3-phosphate:NADP+ oxidoreductase (phosphorylating) | H(+) + 3-phosphonato-D-glyceroyl phosphate(4-) + NADPH <-> NADP(+) + D-glyceraldehyde 3-phosphate + phosphate | intracellular | 1.2.1.13, 1.2.1.59 | i14_1667 or i14_2003 | -
(S)-Malate:NADP+ oxidoreductase(oxaloacetate-decarboxylating) | CO(2) + pyruvate + NADPH <-> NADP(+) + (S)-malate | intracellular | 1.1.1.38, 1.1.1.39, 1.1.1.40, 4.1.1.3 | i14_2785 | -
(S)-malate:NAD+ oxidoreductase | H(+) + NADH(2-) + oxaloacetate <-> NAD(+) + (S)-malate | intracellular | 1.1.1.299, 1.1.1.37, 1.1.1.38 | i14_3674 | -
(S)-malate:NAD+ oxidoreductase (decarboxylating) | NAD(+) + (S)-malate <-> NADH(2-) + CO(2) + pyruvate | intracellular | 1.1.1.38, 1.1.1.39, 1.1.1.40, 4.1.1.3 | i14_1735 or i14_2785 | -
ATP:oxaloacetate carboxy-lyase (transphosphorylating;phosphoenolpyruvate-forming) | CO(2) + ADP + phosphoenolpyruvate <-> ATP + oxaloacetate | intracellular | 4.1.1.49 | i14_3847 or i14_4506 | -
phosphate:oxaloacetate carboxy-lyase (adding phosphate;phosphoenolpyruvate-forming) | H(+) + oxaloacetate + phosphate <-> CO(2) + H2O + phosphoenolpyruvate | intracellular | 4.1.1.31 | i14_4506 or i14_3847 | -
(S)-malate:NADP+ oxidoreductase | H(+) + oxaloacetate + NADPH <-> NADP(+) + (S)-malate | intracellular | 1.1.1.299, 1.1.1.82 | i14_3674 | -
L-Aspartate:2-oxoglutarate aminotransferase | oxaloacetate + L-glutamate <-> 2-oxoglutarate + L-aspartate(1-) | intracellular | 2.6.1.1 | i14_2630 | -
L-Alanine:2-oxoglutarate aminotransferase | pyruvate + L-glutamate <-> 2-oxoglutarate + L-alanine zwitterion | intracellular | 2.6.1.2 | i14_2630 | -
D-Fructose-1,6-bisphosphate 1-phosphohydrolase | H2O + D-fructofuranose 1,6-bisphosphate(4-) <-> beta-D-fructofuranose 6-phosphate(2-) + phosphate | intracellular | 3.1.3.11 | i14_4470 or i14_4832 or i14_1943 or i14_4461 | -
Sedoheptulose 1,7-bisphosphate D-glyceraldehyde-3-phosphate-lyase | D-erythrose 4-phosphate(2-) + glycerone phosphate <-> sedoheptulose 1,7-bisphosphate(4-) | intracellular | 4.1.2.-, 4.1.2.13 | i14_2423 or i14_3224 or i14_4145 or i14_4146 | -
ATP:3-phospho-D-glycerate 1-phosphotransferase | 3-phosphonato-D-glyceroyl phosphate(4-) + ADP <-> 3-phospho-D-glycerate + ATP | intracellular | 2.7.2.3 | i14_3225 | -

Genes: i14_2423, i14_3224, i14_4145, i14_4146, i14_1667, i14_2003, i14_4464, i14_4470, i14_4832, i14_1943, i14_4461, i14_3225, i14_3847, i14_4506, i14_3674, i14_2787, i14_3239, i14_4354, i14_3215, i14_4679, i14_3828, i14_2630, i14_1735, i14_2785, i14_3802

Subsystem: Carbon fixation in photosynthetic organisms